One subsystem of AGORA2 Salmonella enterica subsp enterica serovar Enteritidis str 607307 2, a genome-scale metabolic model of Salmonella enterica subsp enterica serovar Enteritidis str 607307 2, version 2.01: 12 reactions and 11 genes.

- 3-methyl-2-oxobutanoate + H2O + 5,10-Methylenetetrahydrofolate => 2-Dehydropantoate + 5,6,7,8-Tetrahydrofolate in the cytosol. 3-methyl-2-oxobutanoate hydroxymethyltransferase (EC 2.1.2.11), encoded by 887070.3.1982.peg. MetaNetX MNXR3626.
- 2-Dehydropantoate + H+ + NADPH => NADP+ + (R)-Pantoate in the cytosol. 2-dehydropantoate 2-reductase (EC 1.1.1.169), encoded by 887070.3.1521.peg or 887070.3.2899.peg.
- beta-alanine + ATP + (R)-Pantoate => AMP + H+ + (R)-Pantothenate + Diphosphate in the cytosol. pantothenate synthase (EC 6.3.2.1), encoded by 887070.3.1983.peg. MetaNetX MNXR4088.
- ATP + (R)-Pantothenate => D-4-Phosphopantothenate + ADP + H+ in the cytosol. Pantothenate Kinase (EC 2.7.1.33), encoded by 887070.3.622_7.peg. Rhea 16376; KEGG R03018; MetaNetX MNXR103050.
- D-4-Phosphopantothenate + ATP + L-cysteine => N-((R)-4-Phosphopantothenoyl)-L-cysteine + AMP + H+ + Diphosphate in the cytosol. Phosphopantothenate-Cysteine Ligase (EC 6.3.2.-, 6.3.2.5), encoded by SEEE3072_RS27485. Rhea 25159; KEGG R04230; MetaNetX MNXR103120.
- N-((R)-4-Phosphopantothenoyl)-L-cysteine + H+ => CO2 + Pantetheine 4-phosphate in the cytosol. Phosphopantothenoylcysteine Decarboxylase (EC 4.1.1.36), encoded by 887070.3.706.peg. Rhea 16796; KEGG R03269; MetaNetX MNXR103098.
- ATP + H+ + Pantetheine 4-phosphate => Dephospho-CoA + Diphosphate in the cytosol. Phosphopantetheine Adenylyltransferase (Ec 2.7.7.3), encoded by 887070.3.711_15.peg. MetaNetX MNXR4514.
- ATP + Dephospho-CoA => ADP + CoA + H+ in the cytosol. Dephospho Coenzyme A Kinase (EC 2.7.1.24), encoded by 887070.3.2031_12.peg. Rhea 18248; KEGG R00130; MetaNetX MNXR97762.
- ATP + pantetheine <=> ADP + H+ + Pantetheine 4-phosphate in the cytosol. ATP:Pantothenate 4-Phosphotransferase (EC 2.7.1.33), encoded by 887070.3.622_7.peg. MetaNetX MNXR5843.
- D-4-Phosphopantothenate + CTP + L-cysteine => N-((R)-4-Phosphopantothenoyl)-L-cysteine + CMP + H+ + Diphosphate in the cytosol. (R)-4-Phosphopantothenate:L-Cysteine Ligase Ec:6.3.2.5, encoded by 887070.3.706.peg. MetaNetX MNXR4400.
- apoprotein + CoA => acyl carrier protein + H+ + adenosine 3,5-bismonophosphate(4-) in the cytosol. acyl-carrier protein synthase (EC 2.7.8.7), encoded by SEEE3072_RS37740. MetaNetX MNXR81542.
- acyl carrier protein + H2O => apoprotein + H+ + Pantetheine 4-phosphate in the cytosol. [acyl-carrier-protein] phosphodiesterase (EC 3.1.4.14), encoded by SEEE3072_RS31425. MetaNetX MNXR81549.

Subsystem: CoA synthesis